NAD de novo biosynthesis I (from aspartate) in Alistipes putredinis DSM 17216
Subsystem of Generated by homology with MetaCyc database (JunGeng/Microbiota-D3), a genome-scale metabolic model of Alistipes putredinis DSM 17216. It holds 4 reactions and 4 genes.

- L-aspartate + oxygen -> hydrogen peroxide + 2-iminosuccinate + H+ in the system. L-aspartate oxidase (EC 1.4.3.16), encoded by nadB [WP_004329930.1]. Rhea 25877; KEGG R00481, R00357.
- glycerone phosphate + 2-iminosuccinate -> phosphate + quinolinate + 2 H2O in the system. quinolinate synthase (EC 2.5.1.72), encoded by nadA [WP_004328155.1]. Rhea 25889; KEGG R04292.
- 2 H+ + 5-phospho-alpha-D-ribose 1-diphosphate + quinolinate -> CO2 + beta-nicotinate D-ribonucleotide + diphosphate in the system. quinolinate phosphoribosyl transferase (decarboxylating);quinolinate phosphoribosyltransferase (decarboxylating);nicotinate-nucleotide pyrophosphorylase (EC 2.4.2.19), encoded by nadC [WP_004329875.1]. Rhea 12735; KEGG R03348.
- ATP + nicotinate adenine dinucleotide + L-glutamine + H2O -> AMP + L-glutamate + NAD+ + diphosphate + H+ in the system. glutamine-dependent NAD(+) synthetase;glutamine-dependent NAD synthase;NAD synthetase (glutamine dependent);NAD+ synthetase, glutamine dependent (EC 6.3.5.1), encoded by ALIPUT_RS11865 [WP_004330265.1]. Rhea 24385; KEGG R00257.

Genes: nadB, nadC, nadA, ALIPUT_RS11865